One subsystem of 29361.0 (lanl/friendlyNets), a genome-scale metabolic model of Faecalimonas nexilis: 54 reactions and 74 genes.
The model file names no subsystems; reactions are grouped by the subsystem or pathway that their identifiers have in BiGG, VMH, KEGG or MetaCyc, so a group may be only a fragment of its pathway.

1. XTP pyrophosphohydrolase, EC 3.6.1.-, 3.6.1.19, 3.6.1.66
   XTP + H2O => XMP + PPi + 2 H+  (cytosol)
   Genes: MCC3674898.1 or MCC3677000.1

2. Xanthosine-5'-phosphate:L-glutamine amido-ligase (AMP-forming), EC 6.3.5.2
   H2O + ATP + L-Glutamine + XMP => GMP + PPi + AMP + L-Glutamate + 3 H+  (cytosol)
   Genes: MCC3675544.1 or MCC3675544.1

3. ATP:GMP phosphotransferase, EC 2.7.4.8
   ATP + H+ + GMP <=> ADP + GDP  (cytosol)
   Genes: MCC3678263.1 or MCC3675843.1 or MCC3677422.1 or MCC3678750.1

4. IMP:NAD+ oxidoreductase, EC 1.1.1.205
   H2O + NAD + IMP <=> NADH + H+ + XMP  (cytosol)
   Genes: MCC3678324.1

5. guanosine-3',5'-bis(diphosphate) 3'-diphosphohydrolase, EC 3.1.7.2
   Guanosine 3',5'-bis(diphosphate) + H2O => GDP + PPi  (cytosol)
   Genes: MCC3675240.1 or MCC3674152.1

6. Inosine 5'-triphosphate pyrophosphohydrolase, EC 3.6.1.-, 3.6.1.19, 3.6.1.8
   ITP + H2O => PPi + 2 H+ + IMP  (cytosol)
   Genes: MCC3674898.1 or MCC3677000.1

7. IMP:L-aspartate ligase (GDP-forming), EC 6.3.4.4
   GTP + L-Aspartate + IMP => Phosphate + GDP + 2 H+ + Adenylosuccinate  (cytosol)
   Genes: MCC3675638.1

8. N6-(1,2-dicarboxyethyl)AMP AMP-lyase (fumarate-forming), EC 4.3.2.2
   Adenylosuccinate <=> AMP + Fumarate  (cytosol)
   Genes: MCC3676896.1 or MCC3676896.1

9. 1-(5'-Phosphoribosyl)-5-amino-4-(N-succinocarboxamide)-imidazole AMP-lyase, EC 4.3.2.2
   SAICAR <=> H+ + Fumarate + AICAR  (cytosol)
   Genes: MCC3676896.1

10. 1-(5'-Phosphoribosyl)-5-amino-4-imidazolecarboxamide:pyrophosphate phosphoribosyltransferase, EC 2.4.2.7
   AICAR + PPi + H+ <=> 5-Amino-4-imidazolecarboxyamide + PRPP  (cytosol)
   Genes: MCC3674151.1

11. IMP:diphosphate phospho-D-ribosyltransferase, EC 2.4.2.8
   PRPP + HYXN => PPi + H+ + IMP  (cytosol)
   Genes: MCC3675954.1 or MCC3677524.1

12. IMP 1,2-hydrolase (decyclizing), EC 2.1.2.3, 3.5.4.10
   H2O + IMP <=> FAICAR  (cytosol)
   Genes: MCC3674802.1 or MCC3677343.1

13. 10-Formyltetrahydrofolate:5'-phosphoribosyl-5-amino-4-imidazolecarboxamide formyltransferase, EC 2.1.2.3
   10-Formyltetrahydrofolate + AICAR <=> Tetrahydrofolate + FAICAR  (cytosol)
   Genes: MCC3674803.1 or MCC3677344.1

14. 10-Formyltetrahydrofolate:5'-phosphoribosylglycinamide formyltransferase, EC 2.1.2.2
   10-Formyltetrahydrofolate + GAR <=> H+ + Tetrahydrofolate + N-Formyl-GAR  (cytosol)
   Genes: MCC3677150.1

15. 5'-Phosphoribosylformylglycinamide:L-glutamine amido-ligase (ADP-forming), EC 6.3.5.3
   H2O + ATP + L-Glutamine + N-Formyl-GAR => ADP + Phosphate + L-Glutamate + H+ + 5'-Phosphoribosylformylglycinamidine  (cytosol)
   Genes: (MCC3678537.1 or MCC3675751.1) and (MCC3678537.1 or MCC3675751.1)

16. 2-(Formamido)-N1-(5-phosphoribosyl)acetamidine cyclo-ligase (ADP-forming), EC 6.3.3.1
   5'-Phosphoribosylformylglycinamidine + ATP => AIR + ADP + Phosphate + H+  (cytosol)
   Genes: MCC3677151.1

17. AMP:diphosphate phospho-D-ribosyltransferase, EC 2.4.2.7, 2.4.2.8
   PRPP + Adenine => PPi + AMP + H+  (cytosol)
   Genes: MCC3674151.1

18. 5-phosphoribosylamine:diphosphate phospho-alpha-D-ribosyltransferase (glutamate-amidating), EC 2.4.2.14
   H2O + L-Glutamine + PRPP => 5-Phosphoribosylamine + PPi + L-Glutamate + H+  (cytosol)
   Genes: MCC3677911.1 or MCC3676895.1

19. 5-Phospho-D-ribosylamine:glycine ligase (ADP-forming), EC 6.3.4.13
   ATP + Glycine + 5-Phosphoribosylamine => ADP + Phosphate + H+ + GAR  (cytosol)
   Genes: MCC3677149.1 or MCC3675206.1

20. GMP:diphosphate 5-phospho-alpha-D-ribosyltransferase, EC 2.4.2.22, 2.4.2.7, 2.4.2.8
   PRPP + Guanine => PPi + H+ + GMP  (cytosol)
   Genes: MCC3675954.1 or MCC3677524.1

21. XMP:pyrophosphate phosphoribosyltransferase, EC 2.4.2.22, 2.4.2.8
   PRPP + XAN => PPi + H+ + XMP  (cytosol)
   Genes: MCC3677784.1 or MCC3674319.1

22. ATP:AMP phosphotransferase, EC 2.7.4.3
   ATP + AMP + H+ <=> 2 ADP  (cytosol)
   Genes: MCC3674961.1 or MCC3677043.1

23. 2'-Deoxyguanosine 5'-triphosphate:oxydized-thioredoxin 2'-oxidoreductase, EC 1.17.4.2
   GTP + trdrd => H2O + dGTP + trdox  (cytosol)
   Genes: MCC3677758.1 or MCC3675792.1 or MCC3675651.1

24. dGTP:pyruvate 2-O-phosphotransferase, EC 2.7.1.40
   dGTP + Pyruvate <=> dGDP + Phosphoenolpyruvate + H+  (cytosol)
   Genes: MCC3674365.1 or MCC3675717.1

25. dATP:pyruvate 2-O-phosphotransferase, EC 2.7.1.40
   Pyruvate + dATP <=> Phosphoenolpyruvate + H+ + dADP  (cytosol)
   Genes: MCC3674365.1 or MCC3675717.1

26. ATP:dAMP phosphotransferase, EC 2.7.4.11, 2.7.4.3
   dAMP + ATP + H+ <=> ADP + dADP  (cytosol)
   Genes: MCC3674961.1 or MCC3677043.1

27. ATP:(d)GMP phosphotransferase, EC 2.7.4.12, 2.7.4.8
   dGMP + ATP + H+ <=> ADP + dGDP  (cytosol)
   Genes: MCC3678263.1 or MCC3675843.1

28. dGTP triphosphohydrolase, EC 3.1.5.1
   H2O + dGTP <=> Deoxyguanosine + Triphosphate  (cytosol)
   Genes: MCC3677752.1 or MCC3677535.1

29. Deoxyguanosine:orthophosphate ribosyltransferase, EC 2.4.2.1, 2.4.2.4
   Phosphate + Deoxyguanosine <=> Guanine + deoxyribose-1-phosphate  (cytosol)
   Genes: MCC3678635.1 or MCC3677140.1

30. guanosine:phosphate alpha-D-ribosyltransferase, EC 2.4.2.1, 2.4.2.15
   Guanosine + Phosphate <=> Guanine + Ribose 1-phosphate  (cytosol)
   Genes: MCC3678635.1 or MCC3677140.1

31. Guanine aminohydrolase, EC 3.5.4.3
   H2O + H+ + Guanine => NH3 + XAN  (cytosol)
   Genes: MCC3677689.1 or MCC3674567.1

32. hypoxanthine:NAD+ oxidoreductase, EC 1.17.1.4
   NAD + H2O + HYXN <=> NADH + XAN + H+  (cytosol)
   Genes: MCC3677691.1 or MCC3677690.1 or MCC3677808.1 or MCC3677692.1

33. xanthine:NAD+ oxidoreductase, EC 1.1.1.204, 1.17.1.4
   H2O + NAD + XAN => Urate + NADH + H+  (cytosol)
   Genes: (MCC3677690.1 or MCC3677808.1) and MCC3677692.1 and MCC3677691.1

34. Xanthosine:orthophosphate ribosyltransferase, EC 2.4.2.-, 2.4.2.1
   Xanthosine + Phosphate <=> XAN + Ribose 1-phosphate  (cytosol)
   Genes: MCC3678635.1 or MCC3677140.1

35. inosine:phosphate alpha-D-ribosyltransferase, EC 2.4.2.1, 2.4.2.15
   Phosphate + Inosine <=> Ribose 1-phosphate + HYXN  (cytosol)
   Genes: MCC3678635.1 or MCC3677140.1

36. Deoxyinosine:orthophosphate ribosyltransferase, EC 2.4.2.1, 2.4.2.4
   Deoxyinosine + Phosphate <=> HYXN + deoxyribose-1-phosphate  (cytosol)
   Genes: MCC3678635.1 or MCC3677140.1

37. Deoxyadenosine:orthophosphate ribosyltransferase, EC 2.4.2.1
   Deoxyadenosine + Phosphate <=> Adenine + deoxyribose-1-phosphate  (cytosol)
   Genes: MCC3678635.1 or MCC3677140.1

38. Adenine aminohydrolase, EC 3.5.4.2
   H2O + H+ + Adenine => NH3 + HYXN  (cytosol)
   Genes: MCC3676936.1 or MCC3676935.1

39. Adenosine:phosphate alpha-D-ribosyltransferase, EC 2.4.2.1
   Adenosine + Phosphate <=> Adenine + Ribose 1-phosphate  (cytosol)
   Genes: MCC3678635.1 or MCC3677140.1

40. 5-carboxyamino-1-(5-phospho-D-ribosyl)imidazole carboxymutase, EC 5.4.99.18
   5-phosphoribosyl-5-carboxyaminoimidazole <=> 5'-Phosphoribosyl-4-carboxy-5-aminoimidazole  (cytosol)
   Genes: MCC3677152.1

41. 1-(5-Phosphoribosyl)-5-amino-4-carboxyimidazole:L-aspartate ligase (ADP-forming), EC 6.3.2.6
   5'-Phosphoribosyl-4-carboxy-5-aminoimidazole + ATP + L-Aspartate => SAICAR + ADP + Phosphate + H+  (cytosol)
   Genes: MCC3675120.1 or MCC3676894.1 or MCC3677913.1

42. ADPribose ribophosphohydrolase, EC 3.6.1.-, 3.6.1.13, 3.6.1.21
   ADPribose + H2O => AMP + 2 H+ + ribose-5-phosphate  (cytosol)
   Genes: MCC3678854.1 or MCC3674350.1 or MCC3675632.1

43. 2'-Deoxyadenosine 5'-diphosphate:oxidized-thioredoxin 2'-oxidoreductase, EC 1.17.4.1
   ADP + trdrd => H2O + dADP + trdox  (cytosol)
   Genes: MCC3677008.1 or MCC3674233.1 or MCC3674232.1 or MCC3677007.1

44. GTP:pyruvate 2-O-phosphotransferase, EC 2.7.1.40
   Pyruvate + GTP => GDP + Phosphoenolpyruvate + H+  (cytosol)
   Genes: MCC3674365.1 or MCC3675717.1

45. ATP:GTP 3'-diphosphotransferase, EC 2.7.6.5
   ATP + GTP => Guanosine 5'-triphosphate,3'-diphosphate + AMP + 2 H+  (cytosol)
   Genes: MCC3677095.1 or MCC3676624.1 or MCC3676595.1 or MCC3675855.1 or MCC3675139.1 or MCC3675074.1 or MCC3675168.1 or MCC3675240.1 or MCC3674152.1

46. GTP phosphohydrolase (vesicle-releasing), EC 3.6.1.15, 3.6.1.5, 3.6.5.1
   H2O + GTP => Phosphate + GDP + H+  (cytosol)
   Genes: MCC3674083.1 or MCC3678493.1

47. 2'-Deoxyguanosine 5'-diphosphate:oxidized-thioredoxin 2'-oxidoreductase, EC 1.17.4.1
   GDP + trdrd => H2O + dGDP + trdox  (cytosol)
   Genes: MCC3677008.1 or MCC3674233.1 or MCC3677125.1 or MCC3679140.1 or MCC3675100.1 or MCC3674232.1 or MCC3677007.1

48. ATP:carbamate phosphotransferase, EC 2.7.2.2
   ATP + CO2 + NH3 <=> ADP + 2 H+ + Carbamoylphosphate  (cytosol)
   Genes: MCC3677254.1

49. 2'-Deoxyinosine-5'-triphosphate pyrophosphohydrolase, EC 3.6.1.-, 3.6.1.19
   dITP + H2O => dIMP + PPi + 2 H+  (cytosol)
   Genes: MCC3674898.1 or MCC3677000.1

50. Deoxyadenosine aminohydrolase, EC 3.5.4.4
   H2O + H+ + Deoxyadenosine => NH3 + Deoxyinosine  (cytosol)
   Genes: MCC3678639.1 or MCC3677138.1

51. Adenosine aminohydrolase, EC 3.5.4.4
   H2O + H+ + Adenosine => NH3 + Inosine  (cytosol)
   Genes: MCC3678639.1 or MCC3677138.1

52. 2'-Deoxyadenosine 5'-triphosphate:oxydized-thioredoxin 2'-oxidoreductase, EC 1.17.4.2
   ATP + trdrd => H2O + dATP + trdox  (cytosol)
   Genes: MCC3677758.1 or MCC3675792.1 or MCC3675651.1

53. rxn04457
   5-Hydroxy-2-oxo-4-ureido-2,5-dihydro-1H-imidazole-5-carboxylate => (R)-Allantoin + CO2  (cytosol)

54. ATP:GDP phosphotransferase, EC 2.7.4.6
   ATP + GDP => ADP + GTP  (cytosol)

Genes: MCC3675954.1, MCC3677524.1, MCC3678635.1, MCC3677140.1, MCC3676896.1, MCC3674151.1, MCC3677691.1, MCC3677690.1, MCC3677808.1, MCC3677692.1, MCC3674898.1, MCC3677000.1, MCC3675240.1, MCC3674152.1, MCC3674961.1, MCC3677043.1, MCC3676936.1, MCC3676935.1, MCC3674365.1, MCC3675717.1, MCC3675544.1, MCC3677758.1, MCC3675792.1, MCC3675651.1, MCC3677911.1, MCC3676895.1, MCC3675638.1, MCC3677752.1, MCC3677535.1, MCC3678263.1, MCC3675843.1, MCC3675120.1, MCC3676894.1, MCC3677913.1, MCC3677784.1, MCC3674319.1, MCC3674802.1, MCC3677343.1, MCC3677152.1, MCC3678854.1, MCC3674350.1, MCC3675632.1, MCC3677149.1, MCC3675206.1, MCC3677008.1, MCC3674233.1, MCC3674232.1, MCC3677007.1, MCC3677095.1, MCC3676624.1, MCC3676595.1, MCC3675855.1, MCC3675139.1, MCC3675074.1, MCC3675168.1, MCC3677151.1, MCC3674803.1, MCC3677344.1, MCC3678324.1, MCC3674083.1, MCC3678493.1, MCC3678537.1, MCC3675751.1, MCC3677125.1, MCC3679140.1, MCC3675100.1, MCC3677254.1, MCC3677689.1, MCC3674567.1, MCC3677150.1, MCC3678639.1, MCC3677138.1, MCC3677422.1, MCC3678750.1

Subsystem: Purine metabolism